AGORA2 Streptococcus pneumoniae GA04375: Vitamin B12 metabolism
Organism: Streptococcus pneumoniae GA04375
11 reactions and 1 gene.

reaction | equation | compartment | EC | gene rule | PMID
ADCYRS: adenosylcobyric acid synthase (glutamine-hydrolysing) | Adenosyl cobyrinate diamide + 4 ATP + 4 L-glutamine + 4 H2O => adenosyl-cobyric acid + 4 ADP + 4 L-glutamate + 4 H+ + 4 phosphate | cytosol | 6.3.5.10 | 760746.3.1488.peg | -
CBIAT: Cobinamide adenyltransferase | ATP + Cobinamide + H+ <=> Adenosyl cobinamide + triphosphate(5-) | cytosol | 2.5.1.17 | - | -
ADOCBIK: Adenosyl cobinamide kinase | Adenosyl cobinamide + ATP => Adenosyl cobinamide phosphate + ADP + H+ | cytosol | 2.7.1.156 | - | -
ACBIPGT: Adenosyl cobinamide phosphate guanyltransferase | Adenosyl cobinamide phosphate + GTP + H+ => Adenosine-GDP-cobinamide + Diphosphate | cytosol | 2.7.1.156 | - | -
ADOCBLS: Adenosylcobalamin 5-phosphate synthase | Adenosine-GDP-cobinamide + N1-(alpha-D-ribosyl)-5,6-dimethylbenzimidazole => Adenosylcobalamin + GMP + H+ | cytosol | 3.1.3.73 | - | -
CPPPGO2: Oxygen Independent coproporphyrinogen-III oxidase | 2 S-Adenosyl-L-methionine + Coproporphyrinogen III => 2 CO2 + 2 5-Deoxyadenosine + 2 L-methionine + Protoporphyrinogen IX | cytosol | 1.3.99.22 | - | -
PPPGO3: protoporphyrinogen oxidase (anaerobic) | 3 Fumarate + Protoporphyrinogen IX => Protoporphyrin + 3 Succinate | cytosol | 1.3.3.4 | - | -
RZ5PP: alpha-ribazole 5-phosphate phosphatase | N1-(5-Phospho-alpha-D-ribosyl)-5,6-dimethylbenzimidazole + H2O => phosphate + N1-(alpha-D-ribosyl)-5,6-dimethylbenzimidazole | cytosol | 3.1.3.- | - | -
UPP3MT: uroporphyrinogen methyltransferase | 2 S-Adenosyl-L-methionine + Uroporphyrinogen III => 2 S-Adenosyl-L-homocysteine + dihydrosirohydrochlorin + H+ | cytosol | 2.1.1.107 | - | -
SHCHD2: sirohydrochlorin dehydrogenase (NAD) | dihydrosirohydrochlorin + NAD+ => H+ + NADH + sirohydrochlorin | cytosol | 1.3.1.76, 2.1.1.107 | - | -
SHCHF: sirohydrochlorin ferrochelatase | Fe2+ + sirohydrochlorin => 3 H+ + Siroheme | cytosol | 2.1.1.107, 1.3.1.76, 4.99.1.4 | - | -